Phosphatidylcholine Biosynthesis PC(22:5(4Z,7Z,10Z,13Z,16Z)/18:3(6Z,9Z,12Z)) (SMP0014920, PW015791)

Organism: Homo sapiens
Category: Metabolite Pathway / Metabolic

Description:
Phosphatidylcholines (PC) are a class of phospholipids that incorporate a phosphocholine headgroup into a diacylglycerol backbone. They are the most abundant phospholipid in eukaryotic cell membranes and has both structural and signalling roles. In eukaryotes, there exist two phosphatidylcholine biosynthesis pathways: the Kennedy pathway and the methylation pathway. The Kennedy pathway begins with the direct phosphorylation of free choline into phosphocholine followed by conversion into CDP-choline and subsequently phosphatidylcholine. It is the major synthesis route in animals. The methylation pathway involves the 3 successive methylations of phosphatidylethanolamine to form phosphatidylcholine. The first reaction of the Kennedy pathway involves the cytosol-localized enzyme choline/ethanolamine kinase catalyzing the conversion of choline into phosphocholine. Second, choline-phosphate cytidylyltransferase, localized to the endoplasmic reticulum membrane, catalyzes the conversion of phosphocholine to CDP-choline. Last, choline/ethanolaminephosphotransferase catalyzes phosphatidylcholine biosynthesis from CDP-choline. It requires either magnesium or manganese ions as cofactors. A parallel Kennedy pathway forms phosphatidylethanolamine from ethanolamine - the only difference being a different enzyme, ethanolamine-phosphate cytidylyltransferase, catalyzing the second step. Phosphatidylethanolamine is also synthesized from phosphatidylserine in the mitochondrial membrane by phosphatidylserine decarboxylase. Phosphatidylethanolamine funnels into the methylation pathway in which phosphatidylethanolamine N-methyltransferase (PEMT) then catalyzes three sequential N-methylation steps to convert phosphatidylethanolamine to phosphatidylcholine. PEMT uses S-adenosyl-L-methionine as a methyl donor.

Steps:
1. PS(22:5(4Z,7Z,10Z,13Z,16Z)/18:3(6Z,9Z,12Z)) => Carbon dioxide + PE(22:5(4Z,7Z,10Z,13Z,16Z)/18:3(6Z,9Z,12Z)); catalyst: Phosphatidylserine decarboxylase proenzyme (PISD)
2. PE(22:5(4Z,7Z,10Z,13Z,16Z)/18:3(6Z,9Z,12Z)) + S-Adenosylmethionine => S-Adenosylhomocysteine + PE-NMe(22:5(4Z,7Z,10Z,13Z,16Z)/18:3(6Z,9Z,12Z)); catalyst: Phosphatidylethanolamine N-methyltransferase (PEMT)
3. PE-NMe(22:5(4Z,7Z,10Z,13Z,16Z)/18:3(6Z,9Z,12Z)) + S-Adenosylmethionine => S-Adenosylhomocysteine + PE-NMe2(22:5(4Z,7Z,10Z,13Z,16Z)/18:3(6Z,9Z,12Z)); catalyst: Phosphatidylethanolamine N-methyltransferase (PEMT); EC 2.1.1.71
4. PE-NMe2(22:5(4Z,7Z,10Z,13Z,16Z)/18:3(6Z,9Z,12Z)) + S-Adenosylmethionine => S-Adenosylhomocysteine + PC(22:5(4Z,7Z,10Z,13Z,16Z)/18:3(6Z,9Z,12Z)); catalyst: Phosphatidylethanolamine N-methyltransferase (PEMT); EC 2.1.1.71
5. Ethanolamine + Adenosine triphosphate => Adenosine diphosphate + Hydrogen Ion + O-Phosphoethanolamine; catalyst: Choline kinase alpha (CHKA); EC 2.7.1.82
6. Cytidine triphosphate + O-Phosphoethanolamine => CDP-Ethanolamine + Pyrophosphate; catalyst: Ethanolamine-phosphate cytidylyltransferase (PCYT2); EC 2.7.7.14
7. DG(22:5(4Z,7Z,10Z,13Z,16Z)/18:3(6Z,9Z,12Z)/0:0) + CDP-Ethanolamine => Cytidine monophosphate + PE(22:5(4Z,7Z,10Z,13Z,16Z)/18:3(6Z,9Z,12Z)); catalyst: Choline/ethanolaminephosphotransferase 1 (CEPT1)
8. Choline + Adenosine triphosphate => Adenosine diphosphate + Phosphorylcholine; catalyst: Choline kinase alpha (CHKA)
9. Cytidine triphosphate + Phosphorylcholine => CDP-Choline + Pyrophosphate; catalyst: Choline-phosphate cytidylyltransferase A (PCYT1A); EC 2.7.7.15
10. DG(22:5(4Z,7Z,10Z,13Z,16Z)/18:3(6Z,9Z,12Z)/0:0) + CDP-Choline => Cytidine monophosphate + Hydrogen Ion + PC(22:5(4Z,7Z,10Z,13Z,16Z)/18:3(6Z,9Z,12Z)); catalyst: Choline/ethanolaminephosphotransferase 1 (CEPT1)

Proteins:
Phosphatidylethanolamine N-methyltransferase (PEMT, Q9UBM1); Phosphatidylserine decarboxylase proenzyme (PISD, Q9UG56); Ethanolamine-phosphate cytidylyltransferase (PCYT2, Q99447); Choline/ethanolaminephosphotransferase 1 (CEPT1, Q9Y6K0); Choline kinase alpha (CHKA, P35790); Choline-phosphate cytidylyltransferase A (PCYT1A, P49585)

Metabolites:
Adenosine diphosphate; Adenosine triphosphate; CDP-Choline; CDP-Ethanolamine; Carbon dioxide; Choline; Cytidine monophosphate; Cytidine triphosphate; DG(22:5(4Z,7Z,10Z,13Z,16Z)/18:3(6Z,9Z,12Z)/0:0); Ethanolamine; Hydrogen Ion; O-Phosphoethanolamine; PC(22:5(4Z,7Z,10Z,13Z,16Z)/18:3(6Z,9Z,12Z)); PE(22:5(4Z,7Z,10Z,13Z,16Z)/18:3(6Z,9Z,12Z)); PE-NMe(22:5(4Z,7Z,10Z,13Z,16Z)/18:3(6Z,9Z,12Z)); PE-NMe2(22:5(4Z,7Z,10Z,13Z,16Z)/18:3(6Z,9Z,12Z)); PS(22:5(4Z,7Z,10Z,13Z,16Z)/18:3(6Z,9Z,12Z)); Phosphorylcholine; Pyrophosphate; S-Adenosylhomocysteine; S-Adenosylmethionine

References:
PMID 19915674, PMID 22791820, PMID 10893425, PMID 24387990, PMID 24387991, PMID 7918629, PMID 9083101, PMID 14702039